Generic genome-scale metabolic model of Homo sapiens (QuantitativeBiology/ai-hackathon-humangem): Fatty acid biosynthesis (odd-chain)
Organism: Homo sapiens
29 reactions and 1 gene.

1. fatty acid synthase ([ACP]), EC 2.3.1.85
   [ACP] + propanoyl-CoA => CoA + propanoyl-[ACP]  (cytosol)
   Genes: FASN

2. fatty acid synthase (malonyl-[ACP]), EC 2.3.1.85
   H+ + malonyl-[ACP] + propanoyl-[ACP] => [ACP] + 3-oxopentanoyl-[ACP] + CO2  (cytosol)
   Genes: FASN

3. fatty acid synthase (3-oxopentanoyl-[ACP]), EC 2.3.1.85
   3-oxopentanoyl-[ACP] + H+ + NADPH => 3-hydroxypentanoyl-[ACP] + NADP+  (cytosol)
   Genes: FASN

4. fatty acid synthase (3-hydroxypentanoyl-[ACP]), EC 2.3.1.85
   3-hydroxypentanoyl-[ACP] => (2E)-pentenoyl-[ACP] + H2O  (cytosol)
   Genes: FASN

5. fatty acid synthase ((2E)-pentenoyl-[ACP]), EC 2.3.1.85
   (2E)-pentenoyl-[ACP] + H+ + NADPH => NADP+ + pentanoyl-[ACP]  (cytosol)
   Genes: FASN

6. fatty acid synthase (malonyl-[ACP]), EC 2.3.1.85
   H+ + malonyl-[ACP] + pentanoyl-[ACP] => [ACP] + 3-oxoheptanoyl-[ACP] + CO2  (cytosol)
   Genes: FASN

7. fatty acid synthase (3-oxoheptanoyl-[ACP]), EC 2.3.1.85
   3-oxoheptanoyl-[ACP] + H+ + NADPH => 3-hydroxyheptanoyl-[ACP] + NADP+  (cytosol)
   Genes: FASN

8. fatty acid synthase (3-hydroxyheptanoyl-[ACP]), EC 2.3.1.85
   3-hydroxyheptanoyl-[ACP] => (2E)-heptenoyl-[ACP] + H2O  (cytosol)
   Genes: FASN

9. fatty acid synthase ((2E)-heptenoyl-[ACP]), EC 2.3.1.85
   (2E)-heptenoyl-[ACP] + H+ + NADPH => heptanoyl-[ACP] + NADP+  (cytosol)
   Genes: FASN

10. fatty acid synthase (heptanoyl-[ACP]), EC 2.3.1.85
   H+ + heptanoyl-[ACP] + malonyl-[ACP] => [ACP] + 3-oxononanoyl-[ACP] + CO2  (cytosol)
   Genes: FASN

11. fatty acid synthase (3-oxononanoyl-[ACP]), EC 2.3.1.85
   3-oxononanoyl-[ACP] + H+ + NADPH => 3-hydroxynonanoyl-[ACP] + NADP+  (cytosol)
   Genes: FASN

12. fatty acid synthase (3-hydroxynonanoyl-[ACP]), EC 2.3.1.85
   3-hydroxynonanoyl-[ACP] => (2E)-nonenoyl-[ACP] + H2O  (cytosol)
   Genes: FASN

13. fatty acid synthase ((2E)-nonenoyl-[ACP]), EC 2.3.1.85
   (2E)-nonenoyl-[ACP] + H+ + NADPH => NADP+ + nonanoyl-[ACP]  (cytosol)
   Genes: FASN

14. fatty acid synthase (malonyl-[ACP]), EC 2.3.1.85
   H+ + malonyl-[ACP] + nonanoyl-[ACP] => [ACP] + 3-oxoundecanoyl-[ACP] + CO2  (cytosol)
   Genes: FASN

15. fatty acid synthase (3-oxoundecanoyl-[ACP]), EC 2.3.1.85
   3-oxoundecanoyl-[ACP] + H+ + NADPH => 3-hydroxyundecanoyl-[ACP] + NADP+  (cytosol)
   Genes: FASN

16. fatty acid synthase (3-hydroxyundecanoyl-[ACP]), EC 2.3.1.85
   3-hydroxyundecanoyl-[ACP] => (2E)-undecenoyl-[ACP] + H2O  (cytosol)
   Genes: FASN

17. fatty acid synthase ((2E)-undecenoyl-[ACP]), EC 2.3.1.85
   (2E)-undecenoyl-[ACP] + H+ + NADPH => NADP+ + undecanoyl-[ACP]  (cytosol)
   Genes: FASN

18. fatty acid synthase (malonyl-[ACP]), EC 2.3.1.85
   H+ + malonyl-[ACP] + undecanoyl-[ACP] => [ACP] + 3-oxotridecanoyl-[ACP] + CO2  (cytosol)
   Genes: FASN

19. fatty acid synthase (3-oxotridecanoyl-[ACP]), EC 2.3.1.85
   3-oxotridecanoyl-[ACP] + H+ + NADPH => 3-hydroxytridecanoyl-[ACP] + NADP+  (cytosol)
   Genes: FASN

20. fatty acid synthase (3-hydroxytridecanoyl-[ACP]), EC 2.3.1.85
   3-hydroxytridecanoyl-[ACP] => (2E)-tridecenoyl-[ACP] + H2O  (cytosol)
   Genes: FASN

21. fatty acid synthase ((2E)-tridecenoyl-[ACP]), EC 2.3.1.85
   (2E)-tridecenoyl-[ACP] + H+ + NADPH => NADP+ + tridecanoyl-[ACP]  (cytosol)
   Genes: FASN

22. fatty acid synthase (malonyl-[ACP]), EC 2.3.1.85
   H+ + malonyl-[ACP] + tridecanoyl-[ACP] => [ACP] + 3-oxopentadecanoyl-[ACP] + CO2  (cytosol)
   Genes: FASN

23. fatty acid synthase (3-oxopentadecanoyl-[ACP]), EC 2.3.1.85
   3-oxopentadecanoyl-[ACP] + H+ + NADPH => 3-hydroxypentadecanoyl-[ACP] + NADP+  (cytosol)
   Genes: FASN

24. fatty acid synthase (3-hydroxypentadecanoyl-[ACP]), EC 2.3.1.85
   3-hydroxypentadecanoyl-[ACP] => (2E)-pentadecenoyl-[ACP] + H2O  (cytosol)
   Genes: FASN

25. fatty acid synthase ((2E)-pentadecenoyl-[ACP]), EC 2.3.1.85
   (2E)-pentadecenoyl-[ACP] + H+ + NADPH => NADP+ + pentadecanoyl-[ACP]  (cytosol)
   Genes: FASN

26. fatty acid synthase (malonyl-[ACP]), EC 2.3.1.85
   H+ + malonyl-[ACP] + pentadecanoyl-[ACP] => [ACP] + 3-oxoheptadecanoyl-[ACP] + CO2  (cytosol)
   Genes: FASN

27. fatty acid synthase (3-oxoheptadecanoyl-[ACP]), EC 2.3.1.85
   3-oxoheptadecanoyl-[ACP] + H+ + NADPH => 3-hydroxyheptadecanoyl-[ACP] + NADP+  (cytosol)
   Genes: FASN

28. fatty acid synthase (3-hydroxyheptadecanoyl-[ACP]), EC 2.3.1.85
   3-hydroxyheptadecanoyl-[ACP] => (2E)-heptadecenoyl-[ACP] + H2O  (cytosol)
   Genes: FASN

29. fatty acid synthase ((2E)-heptadecenoyl-[ACP]), EC 2.3.1.85
   (2E)-heptadecenoyl-[ACP] + H+ + NADPH => heptadecanoyl-[ACP] + NADP+  (cytosol)
   Genes: FASN